The Consensus Genome-Scale Metabolic Model of Yeast (hongzhonglu/digital_cell_course): Transport [erm, er]
Organism: Saccharomyces cerevisiae S288C
4 reactions.

reaction | equation | compartment | EC | gene rule | PMID
lignoceric acid transport, ER membrane-ER | lignoceric acid [endoplasmic reticulum membrane] <=> lignoceric acid [endoplasmic reticulum] | several | - | - | -
cerotic acid transport, ER membrane-ER | cerotic acid [endoplasmic reticulum membrane] <=> cerotic acid [endoplasmic reticulum] | several | - | - | -
ergosterol transport, ER-ER membrane | ergosterol [endoplasmic reticulum] <=> ergosterol [endoplasmic reticulum membrane] | several | - | - | -
phosphate transport, ER-ER membrane | phosphate [endoplasmic reticulum] => phosphate [endoplasmic reticulum membrane] | several | - | - | -